Fatty acid oxidation in Escherichia coli KTE95
Subsystem of AGORA2 Escherichia coli KTE95, a genome-scale metabolic model of Escherichia coli KTE95, version 2.01. It holds 21 reactions and 24 genes.

1. acetyl-CoA C-acyltransferase (butanoyl-CoA) (r) (ACACT2r), EC 2.3.1.16
   Acetyl-CoA + Butanoyl-CoA <-> 3-Oxohexanoyl-CoA + CoA  (cytosol)
   Genes: (WGY_RS02955 or WGY_RS11460 or WP_000438702.1 or WGY_RS10890 or WP_000531924.1) or (WP_000656030.1 or WGY_RS02955 or WGY_RS11460 or WGY_RS10890 or WGY_RS07970 or WP_000786523.1)

2. acetyl-CoA C-acyltransferase (hexanoyl-CoA) (r) (ACACT3r), EC 2.3.1.16
   Acetyl-CoA + Hexanoyl-CoA (n-C6:0CoA) <-> 3-Oxooctanoyl-CoA + CoA  (cytosol)
   Genes: WP_000438702.1 or WGY_RS11460 or WGY_RS02955 or WGY_RS10890 or WP_000531924.1

3. acetyl-CoA C-acyltransferase (octanoyl-CoA) (r) (ACACT4r), EC 2.3.1.16
   Acetyl-CoA + Octanoyl-CoA (n-C8:0CoA) <-> 3-Oxodecanoyl-CoA + CoA  (cytosol)
   Genes: WP_000531924.1 or WGY_RS10890 or WGY_RS11460 or WP_000438702.1 or WGY_RS02955

4. acetyl-CoA C-acyltransferase (decanoyl-CoA) (r) (ACACT5r), EC 2.3.1.16
   Acetyl-CoA + Decanoyl-CoA (n-C10:0CoA) <-> 3-Oxododecanoyl-CoA + CoA  (cytosol)
   Genes: WGY_RS10890 or WP_000531924.1 or WGY_RS11460 or WP_000438702.1 or WGY_RS02955

5. acetyl-CoA C-acyltransferase (dodecanoyl-CoA) (r) (ACACT6r), EC 2.3.1.16
   Acetyl-CoA + Dodecanoyl-CoA (n-C12:0CoA) <-> 3-Oxotetradecanoyl-CoA + CoA  (cytosol)
   Genes: WP_000531924.1 or WGY_RS10890 or WGY_RS11460 or WP_000438702.1 or WGY_RS02955

6. acetyl-CoA C-acyltransferase (tetradecanoyl-CoA) (r) (ACACT7r), EC 2.3.1.16
   Acetyl-CoA + Tetradecanoyl-CoA (n-C14:0CoA) <-> 3-oxopalmitoyl-CoA(4-) + CoA  (cytosol)
   Genes: WP_000438702.1 or WGY_RS11460 or WGY_RS02955 or WP_000531924.1 or WGY_RS10890

7. O-Acylcarnitine acylhydrolase (ACAH)
   H2O + O-Acylcarnitine <-> R total + L-Carnitine + H+  (cytosol)
   Genes: WP_000815435.1 or WGY_RS19145

8. crotonobetainyl-CoA: carnitine CoA transferase (CRNCBCT), EC 2.8.3.21
   L-Carnitine + crotonobetainyl-CoA <-> L-Carnitinyl-CoA + crotonobetaine  (cytosol)
   Genes: WGY_RS22880

9. Butyrobetainyl-CoA conversion to crotonobetainyl-CoA (BBTCOAOX)
   gamma-butyrobetainyl-CoA + NAD+ <-> crotonobetainyl-CoA + H+ + NADH  (cytosol)

10. Acylcoa Hydrolase, Cis, Cis-11, 14-Eicosadienoyl Coenzyme A (CE4843HYDc)
   cis,cis-11,14-eicosadienoyl-CoA + H2O -> CoA + Cis,Cis-11,14-Eicosadienoic Acid + H+  (cytosol)
   Genes: WP_000419037.1 or WP_000425470.1 or WGY_RS11810 or WGY_RS21420

11. (13Z,16Z)-Docosadi-13,16-enoyl-CoA hydrolase (DCOAH)
   (13Z,16Z)-Docosadi-13,16-enoyl-CoA + H2O <-> CoA + 13,16-Docosadienoic acid + 2 H+  (cytosol)
   Genes: WGY_RS21420 or WP_000425470.1 or WGY_RS11810 or WP_000419037.1

12. fatty-acyl-ACP hydrolase (FA80ACPHi), EC 3.1.2.21
   H2O + Octanoyl-ACP (n-C8:0ACP) -> acyl carrier protein + H+ + octanoate (n-C8:0)  (cytosol)
   Genes: WGY_RS21420 or WP_000425470.1 or WGY_RS11810 or WP_000419037.1

13. Acetyl Coenzyme A Acp Transacylase (ACOATA), EC 2.3.1.38
   acyl carrier protein + Acetyl-CoA <-> Acetyl-ACP + CoA  (cytosol)
   Genes: WGY_RS17350 and WGY_RS17330

14. fatty-acyl-ACP hydrolase (FAACPH)
   Decanoyl-ACP (n-C10:0ACP) + H2O <-> acyl carrier protein + caprate + H+  (cytosol)
   Genes: WP_000425470.1 or WGY_RS11810 or WP_000419037.1 or WGY_RS21420

15. Malonyl Coenzyme A-Acp Transacylase (MCOATA), EC 2.3.1.85
   acyl carrier protein + Malonyl-CoA <-> CoA + Malonyl-[acyl-carrier protein]  (cytosol)
   Genes: WGY_RS17345

16. (3S)-3-Hydroxyacyl-CoA:NAD+ oxidoreductase (HACLCOAOR)
   (S)-3-Hydroxyacyl-CoA + NAD+ <-> 3-Oxoacyl-CoA + H+ + NADH  (cytosol)
   Genes: WGY_RS02950 or WGY_RS10895

17. Palmitoyl Coenzyme A Hydrolase (HMR_0366), EC 3.1.2.2
   clupanodonyl CoA + H2O -> clupanodonic acid + CoA + H+  (cytosol)
   Genes: WGY_RS11810 or WP_000425470.1 or WP_000419037.1 or WGY_RS21420

18. Palmitoyl Coenzyme A Hydrolase (HMR_0382), EC 3.1.2.2
   11Z,14Z,17Z-Eicosatrienoyl Coenzyme A + H2O -> 11,14,17-Eicosatrienoic acid + CoA + H+  (cytosol)
   Genes: WP_000419037.1 or WGY_RS11810 or WP_000425470.1 or WGY_RS21420

19. Palmitoyl Coenzyme A Hydrolase (HMR_0414), EC 3.1.2.2
   adrenyl coenzyme A + H2O -> adrenic acid + CoA + H+  (cytosol)
   Genes: WP_000419037.1 or WP_000425470.1 or WGY_RS11810 or WGY_RS21420

20. Palmitoyl-CoA:retinol O-acyltransferase (PCOAAT)
   O2 + Palmitoyl-CoA (n-C16:0CoA) + All-trans-Retinol -> Retinyl Palmitate + CoA + H2O  (cytosol)
   Genes: WGY_RS11110 or WP_000582992.1 or WP_000086716.1

21. (5-Glutamyl)-Peptide:Amino-Acid 5-Glutamyltransferase Arachidonic Acid Metabolism (r0641), EC 3.4.19.14
   H2O + leukotriene C4(2-) <-> L-glutamate + Leukotriene D4  (cytosol)
   Genes: WP_000568406.1

Genes: WGY_RS02955, WGY_RS11460, WP_000438702.1, WGY_RS10890, WP_000531924.1, WP_000656030.1, WGY_RS07970, WP_000786523.1, WP_000815435.1, WGY_RS19145, WGY_RS17350, WGY_RS17330, WP_000419037.1, WP_000425470.1, WGY_RS11810, WGY_RS21420, WGY_RS22880, WGY_RS02950, WGY_RS10895, WGY_RS17345, WGY_RS11110, WP_000582992.1, WP_000086716.1, WP_000568406.1